One subsystem of E. coli iJR904 (bioasp/meneco-pp), a genome-scale metabolic model of an organism or community that the file does not name: 212 reactions (part 2 of 2).
The model file names no subsystems; reactions are grouped by the subsystem or pathway that their identifiers have in BiGG, VMH, KEGG or MetaCyc, so a group may be only a fragment of its pathway.

116. L-alanyl-D-glutamate transport in via proton symport (periplasm)
   L-alanine-D-glutamate [periplasm] + H+ [periplasm] => H+ [cytosol] + L-alanine-D-glutamate [cytosol]

117. L-alanyl-L-glutamate transport in via proton symport (periplasm)
   L-alanine-L-glutamate [periplasm] + H+ [periplasm] => H+ [cytosol] + L-alanine-L-glutamate [cytosol]

118. L-leucine transport via ABC system (periplasm)
   ATP C10H12N5O13P3 [cytosol] + H2O [cytosol] + leu-L [periplasm] => leu-L [cytosol] + ADP C10H12N5O10P2 [cytosol] + H+ [cytosol] + Phosphate [cytosol]

119. L-lysine transport via ABC system (periplasm), EC 3.6.3.21
   ATP C10H12N5O13P3 [cytosol] + H2O [cytosol] + lys-L [periplasm] => ADP C10H12N5O10P2 [cytosol] + H+ [cytosol] + Phosphate [cytosol] + lys-L [cytosol]

120. L-lysine transport in via proton symport (periplasm)
   H+ [periplasm] + lys-L [periplasm] => H+ [cytosol] + lys-L [cytosol]

121. D-Malate transport via proton symport (2 H) (periplasm)
   2 H+ [periplasm] + mal-D [periplasm] => 2 H+ [cytosol] + mal-D [cytosol]

122. Maltopentaose transport via ABC system (periplasm)
   ATP C10H12N5O13P3 [cytosol] + H2O [cytosol] + Maltopentaose [periplasm] => ADP C10H12N5O10P2 [cytosol] + H+ [cytosol] + Phosphate [cytosol] + Maltopentaose [cytosol]

123. Maltotriose transport via ABC system (periplasm), EC 3.6.3
   ATP C10H12N5O13P3 [cytosol] + H2O [cytosol] + Maltotriose C18H32O16 [periplasm] => ADP C10H12N5O10P2 [cytosol] + Maltotriose C18H32O16 [cytosol] + H+ [cytosol] + Phosphate [cytosol]

124. Maltotetraose transport via ABC system (periplasm), EC 3.6.3
   ATP C10H12N5O13P3 [cytosol] + H2O [cytosol] + Maltotetraose [periplasm] => ADP C10H12N5O10P2 [cytosol] + H+ [cytosol] + Maltotetraose [cytosol] + Phosphate [cytosol]

125. Maltose transport via PEP:Pyr PTS (periplasm)
   Phosphoenolpyruvate [cytosol] + Maltose C12H22O11 [periplasm] => Pyruvate [cytosol] + Maltose 6'-phosphate [cytosol]

126. Malate transport via proton symport (2 H) (periplasm)
   2 H+ [periplasm] + mal-L [periplasm] => 2 H+ [cytosol] + mal-L [cytosol]

127. Mannose-6-phosphate transport via phosphate antiport (periplasm)
   2 Phosphate [cytosol] + D-Mannose 6-phosphate [periplasm] => D-Mannose 6-phosphate [cytosol] + 2 Phosphate [periplasm]

128. 2-O-alpha-mannosyl-D-glycerate transport via PEP:Pyr PTS (periplasm)
   Phosphoenolpyruvate [cytosol] + 2(alpha-D-Mannosyl)-D-glycerate [periplasm] => Pyruvate [cytosol] + 2(alpha-D-Mannosyl-6-phosphate)-D-glycerate [cytosol]

129. D-mannose transport via PEP:Pyr PTS (periplasm)
   Phosphoenolpyruvate [cytosol] + D-Mannose [periplasm] => Pyruvate [cytosol] + D-Mannose 6-phosphate [cytosol]

130. D-methionine transport via ABC system (periplasm)
   ATP C10H12N5O13P3 [cytosol] + H2O [cytosol] + met-D [periplasm] => ADP C10H12N5O10P2 [cytosol] + H+ [cytosol] + Phosphate [cytosol] + met-D [cytosol]

131. L-methionine S-oxide transport via ABC system (periplasm)
   ATP C10H12N5O13P3 [cytosol] + H2O [cytosol] + metsox-S-L [periplasm] => ADP C10H12N5O10P2 [cytosol] + H+ [cytosol] + metsox-S-L [cytosol] + Phosphate [cytosol]

132. L-methionine R-oxide transport via ABC system (periplasm)
   ATP C10H12N5O13P3 [cytosol] + H2O [cytosol] + metsox-R-L [periplasm] => metsox-R-L [cytosol] + ADP C10H12N5O10P2 [cytosol] + H+ [cytosol] + Phosphate [cytosol]

133. L-methionine transport via ABC system (periplasm)
   ATP C10H12N5O13P3 [cytosol] + H2O [cytosol] + met-L [periplasm] => ADP C10H12N5O10P2 [cytosol] + H+ [cytosol] + Phosphate [cytosol] + met-L [cytosol]

134. Mannitol transport via PEP:Pyr PTS (periplasm)
   Phosphoenolpyruvate [cytosol] + D-Mannitol [periplasm] => Pyruvate [cytosol] + D-Mannitol 1-phosphate [cytosol]

135. Manganese (Mn+2) transport in via proton symport (periplasm)
   H+ [periplasm] + Manganese [periplasm] => H+ [cytosol] + Manganese [cytosol]

136. Methanesulfonate transport via ABC system (periplasm)
   ATP C10H12N5O13P3 [cytosol] + H2O [cytosol] + Methanesulfonate [periplasm] => Methanesulfonate [cytosol] + ADP C10H12N5O10P2 [cytosol] + H+ [cytosol] + Phosphate [cytosol]

137. Nicotinic acid uptake (periplasm)
   Nicotinate [periplasm] => Nicotinate [cytosol]

138. NMN transport via NMN glycohydrolase (periplasm), EC 3.2.2.14
   H2O [cytosol] + NMN C11H14N2O8P [periplasm] => H+ [cytosol] + Alpha-D-Ribose 5-phosphate [cytosol] + Nicotinamide [cytosol]

139. Phosphatidate transport via ABC system (n-C12:0, periplasm)
   ATP C10H12N5O13P3 [cytosol] + H2O [cytosol] + 1,2-didodecanoyl-sn-glycerol 3-phosphate [cytosol] => ADP C10H12N5O10P2 [cytosol] + H+ [cytosol] + 1,2-didodecanoyl-sn-glycerol 3-phosphate [periplasm] + Phosphate [cytosol]

140. Phosphatidate transport via ABC system (n-C14:0, periplasm)
   ATP C10H12N5O13P3 [cytosol] + H2O [cytosol] + 1,2-ditetradecanoyl-sn-glycerol 3-phosphate [cytosol] => 1,2-ditetradecanoyl-sn-glycerol 3-phosphate [periplasm] + ADP C10H12N5O10P2 [cytosol] + H+ [cytosol] + Phosphate [cytosol]

141. Phosphatidate transport via ABC system (n-C16:1, periplasm)
   ATP C10H12N5O13P3 [cytosol] + H2O [cytosol] + 1,2-dihexadec-9-enoyl-sn-glycerol 3-phosphate [cytosol] => ADP C10H12N5O10P2 [cytosol] + 1,2-dihexadec-9-enoyl-sn-glycerol 3-phosphate [periplasm] + H+ [cytosol] + Phosphate [cytosol]

142. Phosphatidate transport via ABC system (n-C18:0, periplasm)
   ATP C10H12N5O13P3 [cytosol] + H2O [cytosol] + 1,2-dioctadecanoyl-sn-glycerol 3-phosphate [cytosol] => ADP C10H12N5O10P2 [cytosol] + H+ [cytosol] + 1,2-dioctadecanoyl-sn-glycerol 3-phosphate [periplasm] + Phosphate [cytosol]

143. Phosphatidate transport via ABC system (n-C18:1, periplasm)
   ATP C10H12N5O13P3 [cytosol] + H2O [cytosol] + 1,2-dioctadec-11-enoyl-sn-glycerol 3-phosphate [cytosol] => ADP C10H12N5O10P2 [cytosol] + H+ [cytosol] + 1,2-dioctadec-11-enoyl-sn-glycerol 3-phosphate [periplasm] + Phosphate [cytosol]

144. Phosphatidylethanolamine transport via ABC system (n-C12:0, periplasm)
   ATP C10H12N5O13P3 [cytosol] + H2O [cytosol] + Phosphatidylethanolamine (didodecanoyl, n-C12:0) [cytosol] => ADP C10H12N5O10P2 [cytosol] + H+ [cytosol] + Phosphate [cytosol] + Phosphatidylethanolamine (didodecanoyl, n-C12:0) [periplasm]

145. Phosphatidylethanolamine transport via ABC system (n-C14:0, periplasm)
   ATP C10H12N5O13P3 [cytosol] + H2O [cytosol] + Phosphatidylethanolamine (ditetradecanoyl, n-C14:0) [cytosol] => ADP C10H12N5O10P2 [cytosol] + H+ [cytosol] + Phosphatidylethanolamine (ditetradecanoyl, n-C14:0) [periplasm] + Phosphate [cytosol]

146. Phosphatidylethanolamine transport via ABC system (n-C16:0, periplasm)
   ATP C10H12N5O13P3 [cytosol] + H2O [cytosol] + Phosphatidylethanolamine (dihexadecanoyl, n-C16:0) [cytosol] => ADP C10H12N5O10P2 [cytosol] + H+ [cytosol] + Phosphate [cytosol] + Phosphatidylethanolamine (dihexadecanoyl, n-C16:0) [periplasm]

147. Phosphatidylethanolamine transport via ABC system (n-C18:0, periplasm)
   ATP C10H12N5O13P3 [cytosol] + H2O [cytosol] + Phosphatidylethanolamine (dioctadecanoyl, n-C18:0) [cytosol] => Phosphatidylethanolamine (dioctadecanoyl, n-C18:0) [periplasm] + ADP C10H12N5O10P2 [cytosol] + H+ [cytosol] + Phosphate [cytosol]

148. Phosphatidylethanolamine transport via ABC system (n-C18:1, periplasm)
   ATP C10H12N5O13P3 [cytosol] + H2O [cytosol] + Phosphatidylethanolamine (dioctadec-11-enoyl, n-C18:1) [cytosol] => ADP C10H12N5O10P2 [cytosol] + H+ [cytosol] + Phosphatidylethanolamine (dioctadec-11-enoyl, n-C18:1) [periplasm] + Phosphate [cytosol]

149. Phosphatidylglycerol transport via ABC system (n-C12:0, periplasm)
   ATP C10H12N5O13P3 [cytosol] + H2O [cytosol] + Phosphatidylglycerol (didodecanoyl, n-C12:0) [cytosol] => ADP C10H12N5O10P2 [cytosol] + H+ [cytosol] + Phosphatidylglycerol (didodecanoyl, n-C12:0) [periplasm] + Phosphate [cytosol]

150. Phosphatidylglycerol transport via ABC system (n-C14:0, periplasm)
   ATP C10H12N5O13P3 [cytosol] + H2O [cytosol] + Phosphatidylglycerol (ditetradecanoyl, n-C14:0) [cytosol] => Phosphatidylglycerol (ditetradecanoyl, n-C14:0) [periplasm] + ADP C10H12N5O10P2 [cytosol] + H+ [cytosol] + Phosphate [cytosol]

151. Phosphatidylglycerol transport via ABC system (n-C14:1, periplasm)
   ATP C10H12N5O13P3 [cytosol] + H2O [cytosol] + Phosphatidylglycerol (ditetradec-7-enoyl, n-C14:1) [cytosol] => ADP C10H12N5O10P2 [cytosol] + Phosphatidylglycerol (ditetradec-7-enoyl, n-C14:1) [periplasm] + H+ [cytosol] + Phosphate [cytosol]

152. Phosphatidylglycerol transport via ABC system (n-C16:0, periplasm)
   ATP C10H12N5O13P3 [cytosol] + H2O [cytosol] + Phosphatidylglycerol (dihexadecanoyl, n-C16:0) [cytosol] => ADP C10H12N5O10P2 [cytosol] + H+ [cytosol] + Phosphate [cytosol] + Phosphatidylglycerol (dihexadecanoyl, n-C16:0) [periplasm]

153. Phosphatidylglycerol transport via ABC system (n-C16:1, periplasm)
   ATP C10H12N5O13P3 [cytosol] + H2O [cytosol] + Phosphatidylglycerol (dihexadec-9-enoyl, n-C16:1) [cytosol] => Phosphatidylglycerol (dihexadec-9-enoyl, n-C16:1) [periplasm] + ADP C10H12N5O10P2 [cytosol] + H+ [cytosol] + Phosphate [cytosol]

154. Phosphatidylglycerol transport via ABC system (n-C18:0, periplasm)
   ATP C10H12N5O13P3 [cytosol] + H2O [cytosol] + Phosphatidylglycerol (dioctadecanoyl, n-C18:0) [cytosol] => ADP C10H12N5O10P2 [cytosol] + H+ [cytosol] + Phosphatidylglycerol (dioctadecanoyl, n-C18:0) [periplasm] + Phosphate [cytosol]

155. Phosphatidylglycerophosphate transport via ABC system (n-C12:0, periplasm)
   ATP C10H12N5O13P3 [cytosol] + H2O [cytosol] + Phosphatidylglycerophosphate (didodecanoyl, n-C12:0) [cytosol] => Phosphatidylglycerophosphate (didodecanoyl, n-C12:0) [periplasm] + ADP C10H12N5O10P2 [cytosol] + H+ [cytosol] + Phosphate [cytosol]

156. Phosphatidylglycerophosphate transport via ABC system (n-C14:0, periplasm)
   ATP C10H12N5O13P3 [cytosol] + H2O [cytosol] + Phosphatidylglycerophosphate (ditetradecanoyl, n-C14:0) [cytosol] => ADP C10H12N5O10P2 [cytosol] + H+ [cytosol] + Phosphatidylglycerophosphate (ditetradecanoyl, n-C14:0) [periplasm] + Phosphate [cytosol]

157. Phosphatidylglycerophosphate transport via ABC system (n-C16:0, periplasm)
   ATP C10H12N5O13P3 [cytosol] + H2O [cytosol] + Phosphatidylglycerophosphate (dihexadecanoyl, n-C16:0) [cytosol] => ADP C10H12N5O10P2 [cytosol] + Phosphatidylglycerophosphate (dihexadecanoyl, n-C16:0) [periplasm] + H+ [cytosol] + Phosphate [cytosol]

158. Phosphatidylglycerophosphate transport via ABC system (n-C16:1, periplasm)
   ATP C10H12N5O13P3 [cytosol] + H2O [cytosol] + Phosphatidylglycerophosphate (dihexadec-9-enoyl, n-C16:1) [cytosol] => ADP C10H12N5O10P2 [cytosol] + H+ [cytosol] + Phosphatidylglycerophosphate (dihexadec-9-enoyl, n-C16:1) [periplasm] + Phosphate [cytosol]

159. Phosphatidylglycerophosphate transport via ABC system (n-C18:0, periplasm)
   ATP C10H12N5O13P3 [cytosol] + H2O [cytosol] + Phosphatidylglycerophosphate (dioctadecanoyl, n-C18:0) [cytosol] => ADP C10H12N5O10P2 [cytosol] + Phosphatidylglycerophosphate (dioctadecanoyl, n-C18:0) [periplasm] + H+ [cytosol] + Phosphate [cytosol]

160. Phosphatidylglycerophosphate transport via ABC system (n-C18:1, periplasm)
   ATP C10H12N5O13P3 [cytosol] + H2O [cytosol] + Phosphatidylglycerophosphate (dioctadec-11-enoyl, n-C18:1) [cytosol] => ADP C10H12N5O10P2 [cytosol] + H+ [cytosol] + Phosphatidylglycerophosphate (dioctadec-11-enoyl, n-C18:1) [periplasm] + Phosphate [cytosol]

161. L-phenylalanine reversible transport via proton symport (periplasm)
   H+ [periplasm] + phe-L [periplasm] <=> H+ [cytosol] + phe-L [cytosol]

162. Pantothenate sodium symporter (periplasm)
   Sodium [periplasm] + (R)-Pantothenate [periplasm] => Sodium [cytosol] + (R)-Pantothenate [cytosol]

163. Propanal transport via channel (periplasm)
   Propanal [cytosol] <=> Propanal [periplasm]

164. Na+/Propionate symporter (periplasm)
   Sodium [periplasm] + Propionate (n-C3:0) [periplasm] => Sodium [cytosol] + Propionate (n-C3:0) [cytosol]

165. 3-phenylpropionate transport via proton symport, reversible (periplasm)
   H+ [periplasm] + Phenylpropanoate [periplasm] <=> H+ [cytosol] + Phenylpropanoate [cytosol]

166. L-Prolinylglycine (Pro-Gly) transport via ABC system (periplasm)
   ATP C10H12N5O13P3 [cytosol] + H2O [cytosol] + L-Prolinylglycine [periplasm] => ADP C10H12N5O10P2 [cytosol] + H+ [cytosol] + Phosphate [cytosol] + L-Prolinylglycine [cytosol]

167. L-proline transport via ABC system (periplasm)
   ATP C10H12N5O13P3 [cytosol] + H2O [cytosol] + pro-L [periplasm] => ADP C10H12N5O10P2 [cytosol] + pro-L [cytosol] + H+ [cytosol] + Phosphate [cytosol]

168. L-proline reversible transport via proton symport (periplasm)
   H+ [periplasm] + pro-L [periplasm] <=> pro-L [cytosol] + H+ [cytosol]

169. Na+/Proline-L symporter (periplasm)
   Sodium [periplasm] + pro-L [periplasm] => pro-L [cytosol] + Sodium [cytosol]

170. Psicoselysine transport via proton symport (periplasm)
   H+ [periplasm] + Psicoselysine [periplasm] => Psicoselysine [cytosol] + H+ [cytosol]

171. Putrescine transport via ABC system (periplasm), EC 3.6.3.31
   ATP C10H12N5O13P3 [cytosol] + H2O [cytosol] + Putrescine [periplasm] => Putrescine [cytosol] + ADP C10H12N5O10P2 [cytosol] + H+ [cytosol] + Phosphate [cytosol]

172. Putrescine/ornithine antiporter (periplasm)
   Ornithine [cytosol] + Putrescine [periplasm] <=> Putrescine [cytosol] + Ornithine [periplasm]

173. Arginine/ornithine antiporter (periplasm)
   Ornithine [cytosol] + arg-L [periplasm] <=> Ornithine [periplasm] + arg-L [cytosol]

174. L-arginine transport out via proton antiport (cytoplasm to periplasm)
   arg-L [cytosol] + H+ [periplasm] => H+ [cytosol] + arg-L [periplasm]

175. L-arginine transport via ABC system (periplasm), EC 3.6.3.21
   ATP C10H12N5O13P3 [cytosol] + H2O [cytosol] + arg-L [periplasm] => ADP C10H12N5O10P2 [cytosol] + H+ [cytosol] + arg-L [cytosol] + Phosphate [cytosol]

176. Ornithine transport via ABC system (periplasm), EC 3.6.3.21
   ATP C10H12N5O13P3 [cytosol] + H2O [cytosol] + Ornithine [periplasm] => ADP C10H12N5O10P2 [cytosol] + H+ [cytosol] + Phosphate [cytosol] + Ornithine [cytosol]

177. Putrescine transport in via proton symport
   H+ [periplasm] + Putrescine [periplasm] => Putrescine [cytosol] + H+ [cytosol]

178. Pyridoxal import
   Pyridoxal [periplasm] => Pyridoxal [cytosol]

179. Quinate transport (periplasm)
   Quinate [periplasm] <=> Quinate [cytosol]

180. D-ribose transport via ABC system (periplasm), EC 3.6.3.17
   ATP C10H12N5O13P3 [cytosol] + H2O [cytosol] + rib-D [periplasm] => ADP C10H12N5O10P2 [cytosol] + H+ [cytosol] + rib-D [cytosol] + Phosphate [cytosol]

181. L-rhamnose transport via proton symport (periplasm)
   H+ [periplasm] + L-Rhamnose [periplasm] => H+ [cytosol] + L-Rhamnose [cytosol]

182. D-sorbitol transport via PEP:Pyr PTS (periplasm)
   Phosphoenolpyruvate [cytosol] + sbt-D [periplasm] => D-Sorbitol 6-phosphate [cytosol] + Pyruvate [cytosol]

183. L-serine via sodium symport (periplasm)
   Sodium [periplasm] + ser-L [periplasm] => Sodium [cytosol] + ser-L [cytosol]

184. Shikimate transport in via proton symport (periplasm)
   H+ [periplasm] + Shikimate [periplasm] => Shikimate [cytosol] + H+ [cytosol]

185. Spermidine transport out via proton antiport (periplasm)
   Spermidine [cytosol] + H+ [periplasm] => Spermidine [periplasm] + H+ [cytosol]

186. Succinate transport out via proton antiport (periplasm)
   Succinate [cytosol] + H+ [periplasm] => H+ [cytosol] + Succinate [periplasm]

187. Sucrose transport via PEP:Pyr  (periplasm)
   Phosphoenolpyruvate [cytosol] + Sucrose C12H22O11 [periplasm] => Pyruvate [cytosol] + Sucrose 6-phosphate [cytosol]

188. Sulfoacetate transport via ABC system (periplasm)
   ATP C10H12N5O13P3 [cytosol] + H2O [cytosol] + Sulfoacetate [periplasm] => ADP C10H12N5O10P2 [cytosol] + H+ [cytosol] + Phosphate [cytosol] + Sulfoacetate [cytosol]

189. D-tartrate transport via proton symport (3 H) (periplasm)
   3 H+ [periplasm] + tartr-D [periplasm] => tartr-D [cytosol] + 3 H+ [cytosol]

190. Thiol:disulfide reductase (DsbC)
   Fused thiol:disulfide interchange protein (reduced) [cytosol] + Protein disulfide isomerase II (oxidized) [periplasm] => Protein disulfide isomerase II (reduced) [periplasm] + Fused thiol:disulfide interchange protein (oxidized) [cytosol]

191. Thymidine transport in via proton symport (periplasm)
   H+ [periplasm] + Thymidine C10H14N2O5 [periplasm] => Thymidine C10H14N2O5 [cytosol] + H+ [cytosol]

192. Thiamine transport via ABC system (periplasm)
   ATP C10H12N5O13P3 [cytosol] + H2O [cytosol] + Thiamin [periplasm] => ADP C10H12N5O10P2 [cytosol] + H+ [cytosol] + Thiamin [cytosol] + Phosphate [cytosol]

193. Thymine transport out via proton antiport (periplasm)
   Thymine C5H6N2O2 [cytosol] + H+ [periplasm] => Thymine C5H6N2O2 [periplasm] + H+ [cytosol]

194. Trehalose transport via PEP:Pyr PTS (periplasm), EC 2.7.1.69
   Phosphoenolpyruvate [cytosol] + Trehalose [periplasm] => Alpha,alpha'-Trehalose 6-phosphate [cytosol] + Pyruvate [cytosol]

195. L-tryptophan reversible transport via proton symport (periplasm)
   H+ [periplasm] + trp-L [periplasm] <=> trp-L [cytosol] + H+ [cytosol]

196. Uracil transport in via proton symport (periplasm)
   H+ [periplasm] + Uracil [periplasm] => H+ [cytosol] + Uracil [cytosol]

197. Uridine transport in via proton symport (periplasm)
   H+ [periplasm] + Uridine [periplasm] => H+ [cytosol] + Uridine [cytosol]

198. L-valine reversible transport via proton symport (periplasm)
   H+ [periplasm] + val-L [periplasm] <=> H+ [cytosol] + val-L [cytosol]

199. Xanthine transport in via proton symport (periplasm)
   H+ [periplasm] + Xanthine [periplasm] => H+ [cytosol] + Xanthine [cytosol]

200. Xanthine reversible transport (periplasm)
   Xanthine [periplasm] <=> Xanthine [cytosol]

201. Xanthosine transport via proton symport (periplasm)
   H+ [periplasm] + Xanthosine [periplasm] <=> H+ [cytosol] + Xanthosine [cytosol]

202. L-xylulose transport in via proton symport (periplasm)
   H+ [periplasm] + xylu-L [periplasm] => H+ [cytosol] + xylu-L [cytosol]

203. D-xylose transport via ABC system (periplasm)
   ATP C10H12N5O13P3 [cytosol] + H2O [cytosol] + xyl-D [periplasm] => ADP C10H12N5O10P2 [cytosol] + H+ [cytosol] + xyl-D [cytosol] + Phosphate [cytosol]

204. D-xylose transport in via proton symport (periplasm)
   H+ [periplasm] + xyl-D [periplasm] => H+ [cytosol] + xyl-D [cytosol]

205. L-arabinose transport via proton symport (periplasm)
   arab-L [periplasm] + H+ [periplasm] <=> H+ [cytosol] + arab-L [cytosol]

206. L-arabinose transport via proton antiport (periplasm)
   arab-L [cytosol] + H+ [periplasm] => arab-L [periplasm] + H+ [cytosol]

207. Lactose transport via proton aniport (periplasm)
   Lactose C12H22O11 [cytosol] + H+ [periplasm] => H+ [cytosol] + Lactose C12H22O11 [periplasm]

208. Lactose transport via proton symport (periplasm)
   H+ [periplasm] + Lactose C12H22O11 [periplasm] <=> H+ [cytosol] + Lactose C12H22O11 [cytosol]

209. Melibiose transport in via symport (periplasm)
   H+ [periplasm] + Melibiose C12H22O11 [periplasm] => H+ [cytosol] + Melibiose C12H22O11 [cytosol]

210. Melibiose transport in via antiport (periplasm)
   Melibiose C12H22O11 [cytosol] + H+ [periplasm] => H+ [cytosol] + Melibiose C12H22O11 [periplasm]

211. L-threonine efflux transport via proton antiport (periplasm)
   thr-L [cytosol] + H+ [periplasm] => H+ [cytosol] + thr-L [periplasm]

212. L-threonine  via sodium symport (periplasm)
   Sodium [periplasm] + thr-L [periplasm] => thr-L [cytosol] + Sodium [cytosol]

Subsystem: Transport, Inner Membrane